A KEGG organism pathway
Organism: Lactobacillus johnsonii NCC 533 (Prokaryotes > Bacteria > Bacilli > Lactobacillus)
Genes are placed on KEGG's reference pathway by orthology. The organism may not use every step.

Reaction sequence 1:
1. D-Glucose 1-phosphate => dTDP-glucose. dTTP + D-Glucose 1-phosphate <=> Diphosphate + dTDP-glucose (R02328, EC 2.7.7.24). Catalysed by glucose-1-phosphate thymidylyltransferase: LJ_1050.
2. dTDP-glucose => dTDP-4-oxo-6-deoxy-D-glucose. dTDP-glucose <=> dTDP-4-oxo-6-deoxy-D-glucose + H2O (R06513, EC 4.2.1.46). Catalysed by dTDP-glucose 4,6-dehydratase: LJ_1049.
3. dTDP-4-oxo-6-deoxy-D-glucose <=> dTDP-4-dehydro-beta-L-rhamnose (R06514, EC 5.1.3.13). Catalysed by dTDP-4-dehydrorhamnose 3,5-epimerase: LJ_1051.
4. dTDP-4-dehydro-beta-L-rhamnose => dTDP-L-rhamnose. dTDP-L-rhamnose + NADP+ <=> dTDP-4-dehydro-beta-L-rhamnose + NADPH + H+ (R02777, EC 1.1.1.133). Catalysed by dTDP-4-dehydrorhamnose reductase: LJ_1052.

Further reactions:
D-Glucose 1-phosphate <=> D-Glucose 6-phosphate (R08639, EC 5.4.2.2). Catalysed by phosphoglucomutase: LJ_0862.

The pathway described above: Streptomycin biosynthesis - Lactobacillus johnsonii NCC 533
KEGG pathway ljo00521
Class: Metabolism > Biosynthesis of other secondary metabolites

Streptomycin is an aminocyclitol-aminoglycoside antibiotic produced by Streptomyces griseus. Streptomycin consists of aminocyclitol (streptidine), 6-deoxyhexose (streptose), and N-methyl-L-glucosamine moieties, which are formed by independent biosynthetic pathways. All of the moieties are derived from D-glucose. The streptidine moiety is synthesized via myo-inositol, which is then oxidized at C-1 and transaminated to give scyllo-inosamine. After phosphorylation, the compound is transamidinated by arginine. The same procedure is repeated at the C-3 position. The streptose moiety is made from D-glucose via a dTDP-glucose pathway. The exact biosynthetic route for the N-methyl-L-glucosamine moiety is unknown, though the biosynthetic gene cluster have been proposed.

Modules complete in this genome:
dTDP-L-Rha biosynthesis, Glc-1P => dTDP-L-Rha (M00793)
